One subsystem of iCN718 strain model 1413216.3, a genome-scale metabolic model of Acinetobacter baumannii strain 1413216.3: 4 reactions and 12 genes.

- Acetyl-CoA + ATP C10H12N5O13P3 + Bicarbonate => ADP C10H12N5O10P2 + H+ + Malonyl CoA C24H33N7O19P3S + Phosphate in the cytosol. Acetyl-CoA carboxylase (EC 6.4.1.2), encoded by (ABAYE0614 or ABAYE1537 or ABAYE1538 or ABAYE3153) and (ABAYE1537 or ABAYE2291 or ABAYE2438).
- Acyl carrier protein + Malonyl CoA C24H33N7O19P3S => CoA + Malonyl-[acyl-carrier protein] in the cytosol. Malonyl-CoA-ACP transacylase (EC 2.3.1.-, 2.3.1.0, 2.3.1.39), encoded by ABAYE2227 or ABAYE2993.
- Acyl carrier protein + Acetyl-CoA => Acetyl-ACP + CoA in the cytosol. Acetyl-CoA ACP transacylase (EC 2.3.1.-, 2.3.1.179, 2.3.1.180), encoded by ABAYE2562.
- Acyl carrier protein + Propanoyl-CoA => CoA + Propanoyl-ACP in the cytosol. PPACO, encoded by ABAYE1514 or ABAYE1706 or ABAYE2246.

Subsystem: Fatty acid biosynthesis